# Cardiolipin Biosynthesis CL(14:0/18:4(6Z,9Z,12Z,15Z)/18:0/16:1(9Z)) (PW203020)

Organism: Homo sapiens
Category: Metabolic

## Description
Cardiolipin (CL) is an important component of the inner mitochondrial membrane where it constitutes about 20% of the total lipid composition. It is essential for the optimal function of numerous enzymes that are involved in mitochondrial energy metabolism (Wikipedia). Cardiolipin biosynthesis occurs mainly in the mitochondria, but there also exists an alternative synthesis route for CDP-diacylglycerol that takes place in the endoplasmic reticulum. This second route may supplement this pathway. All membrane-localized enzymes are coloured dark green in the image. First, dihydroxyacetone phosphate (or glycerone phosphate) from glycolysis is used by the cytosolic enzyme glycerol-3-phosphate dehydrogenase [NAD(+)] to synthesize sn-glycerol 3-phosphate. Second, the mitochondrial outer membrane enzyme glycerol-3-phosphate acyltransferase esterifies an acyl-group to the sn-1 position of sn-glycerol 3-phosphate to form 1-acyl-sn-glycerol 3-phosphate (lysophosphatidic acid or LPA). Third, the enzyme 1-acyl-sn-glycerol-3-phosphate acyltransferase converts LPA into phosphatidic acid (PA or 1,2-diacyl-sn-glycerol 3-phosphate) by esterifying an acyl-group to the sn-2 position of the glycerol backbone. PA is then transferred to the inner mitochondrial membrane to continue cardiolipin synthesis. Fourth, magnesium-dependent phosphatidate cytidylyltransferase catalyzes the conversion of PA into CDP-diacylglycerol. Fifth, CDP-diacylglycerol--glycerol-3-phosphate 3-phosphatidyltransferase synthesizes phosphatidylglycerophosphate (PGP). Sixth, phosphatidylglycerophosphatase and protein-tyrosine phosphatase dephosphorylates PGP to form phosphatidylglycerol (PG). Last, cardiolipin synthase catalyzes the synthesis of cardiolipin by transferring a phosphatidyl group from a second CDP-diacylglycerol to PG. It requires a divalent metal cation cofactor.

## Proteins
Glycerol-3-phosphate dehydrogenase [NAD(+)], cytoplasmic (GPD1, P21695); 1-Acyl-sn-glycerol-3-phosphate acyltransferase epsilon (AGPAT5, Q9NUQ2); Phosphatidate cytidylyltransferase 2 (CDS2, O95674); CDP-diacylglycerol--glycerol-3-phosphate 3-phosphatidyltransferase, mitochondrial (PGS1, Q32NB8); Phosphatidylglycerophosphatase and protein-tyrosine phosphatase 1 (PTPMT1, Q8WUK0); Cardiolipin synthase (CRLS1, Q9UJA2); Glycerol-3-phosphate acyltransferase

## Genes in the diagram
GPAM

## Metabolites
CDP-DG(18:0/16:1(9Z)); Coenzyme A; Cytidine monophosphate; Cytidine triphosphate; Dihydroxyacetone phosphate; Glycerol 3-phosphate; Hydrogen Ion; LysoPA(14:0/0:0); NAD; NADH; PA(14:0/18:4(6Z,9Z,12Z,15Z)); PG(16:0/16:0); Phosphate; Pyrophosphate; Stearidonoyl-CoA; Tetradecanoyl-CoA ; Water

## Reactions among these elements
1. Dihydroxyacetone phosphate + NADH => Glycerol 3-phosphate + NAD; catalysed by Glycerol-3-phosphate dehydrogenase [NAD(+)], cytoplasmic (GPD1)
2. Tetradecanoyl-CoA  + Glycerol 3-phosphate => Coenzyme A + LysoPA(14:0/0:0); catalysed by Glycerol-3-phosphate acyltransferase (GPAM), glycerol-3-phosphate acyltransferase
3. LysoPA(14:0/0:0) + Stearidonoyl-CoA => Coenzyme A + PA(14:0/18:4(6Z,9Z,12Z,15Z)); catalysed by 1-Acyl-sn-glycerol-3-phosphate acyltransferase epsilon

## References
PMID 16678169, PMID 21173190, PMID 22409430, PMID 18238778